L_lactis_NZ9000 (DriesClose/Validation-PaRMMoSaHN): tetracenomycin C biosynthesis
Organism: an organism or community that the file does not name
3 reactions and 1 gene.

1. malonyl-CoA carboxy-lyase (acetyl-CoA-forming), EC 4.1.1.9
   H+ + Malonyl-CoA => CO2 + Acetyl-CoA  (cytosol)
   Genes: KDHFCO_09245

2. Methylmalonyl-CoA carboxy-lyase, EC 4.1.1.9
   Methylmalonyl-CoA => CO2 + Propionyl-CoA  (cytosol)
   Genes: KDHFCO_09245

3. methylmalonyl-CoA carboxy-lyase, EC 4.1.1.9
   H+ + L-methylmalonyl-CoA => CO2 + Propionyl-CoA  (cytosol)
   Genes: KDHFCO_09245